One subsystem of BA (cumbof/muODE), a genome-scale metabolic model of an organism or community that the file does not name: 12 reactions and 2 genes.

reaction | equation | compartment | EC | gene rule | PMID
methionine aminotransferase | L-Tyrosine + 4-methylthio 2-oxobutyrate <=> L-Methionine + p-hydroxyphenylpyruvate | cytosol | 2.6.1.1, 2.6.1.57, 2.6.1.5, 2.6.1.27 | AP009256_1_205 or AP009256_1_254 | -
2-keto-4-methylthiobutyrate transamination | L-Glutamate + 4-methylthio 2-oxobutyrate <=> 2-Oxoglutarate + L-Methionine | cytosol | 2.6.1.1, 2.6.1.57, 2.6.1.27 | AP009256_1_205 or AP009256_1_254 | -
L-Aspartate:2-oxoglutarate aminotransferase | 2-Oxoglutarate + L-Aspartate <=> L-Glutamate + Oxaloacetate | cytosol | 2.6.1.1, 2.6.1.57, 2.6.1.27 | AP009256_1_205 or AP009256_1_254 | -
L-Tryptophan:2-oxoglutarate aminotransferase | 2-Oxoglutarate + L-Tryptophan <=> L-Glutamate + Indolepyruvate | cytosol | 2.6.1.1, 2.6.1.57, 2.6.1.27 | AP009256_1_205 or AP009256_1_254 | -
L-Phenylalanine:2-oxoglutarate aminotransferase | 2-Oxoglutarate + L-Phenylalanine <=> L-Glutamate + Phenylpyruvate | cytosol | 2.6.1.1, 2.6.1.57, 2.6.1.27 | AP009256_1_205 or AP009256_1_254 | -
L-Tyrosine:2-oxoglutarate aminotransferase | 2-Oxoglutarate + L-Tyrosine <=> L-Glutamate + p-hydroxyphenylpyruvate | cytosol | 2.6.1.1, 2.6.1.57, 2.6.1.27 | AP009256_1_205 or AP009256_1_254 | -
L-Cysteine:2-oxoglutarate aminotransferase | 2-Oxoglutarate + L-Cysteine <=> L-Glutamate + Mercaptopyruvate | cytosol | 2.6.1.1, 2.6.1.57, 2.6.1.27 | AP009256_1_205 or AP009256_1_254 | -
L-Cysteate:2-oxoglutarate aminotransferase | 2-Oxoglutarate + L-Cysteate <=> L-Glutamate + 3-Sulfopyruvate | cytosol | 2.6.1.1, 2.6.1.57, 2.6.1.27 | AP009256_1_205 or AP009256_1_254 | -
3-Sulfino-L-alanine:2-oxoglutarate aminotransferase | 2-Oxoglutarate + 3-Sulfinoalanine <=> L-Glutamate + 3-Sulfinopyruvate | cytosol | 2.6.1.1, 2.6.1.57, 2.6.1.27 | AP009256_1_205 or AP009256_1_254 | -
5-Hydroxy-L-tryptophan:2-oxoglutarate aminotransferase | 2-Oxoglutarate + 5-Hydroxy-L-tryptophan <=> L-Glutamate + 5-Hydroxyindolepyruvate | cytosol | 2.6.1.1, 2.6.1.57, 2.6.1.27 | AP009256_1_205 or AP009256_1_254 | -
L-erythro-4-Hydroxyglutamate:2-oxoglutarate aminotransferase | 2-Oxoglutarate + (2S,4R)-2-amino-4-hydroxypentanedioate <=> L-Glutamate + (2R)-2-hydroxy-4-oxopentanedioate | cytosol | 2.6.1.1, 2.6.1.57, 2.6.1.27 | AP009256_1_205 or AP009256_1_254 | -
L-arogenate:2-oxoglutarate aminotransferase | Oxaloacetate + Pretyrosine <=> L-Aspartate + Prephenate | cytosol | 2.6.1.1, 2.6.1.57, 2.6.1.27 | AP009256_1_205 or AP009256_1_254 | -

Genes: AP009256_1_205, AP009256_1_254

Subsystem: L-tyrosine degradation V (Stickland reaction)